A KEGG organism pathway
Organism: Pseudomonas khavaziana (Prokaryotes > Bacteria > other Gammaproteobacteria > Pseudomonas)
Genes are placed on KEGG's reference pathway by orthology. The organism may not use every step.
Only part of this genome's gene assignments is listed here.

## Reaction sequence 1 (genes listed for only part of it)
1) Pyruvate => (S)-2-Acetolactate. (S)-2-Acetolactate + CO2 <=> 2 Pyruvate (R00226, EC 2.2.1.6). Catalysed by acetolactate synthase I/II/III large subunit: QYQ93_24565; acetolactate synthase I/III small subunit: ilvN (QYQ93_24560).
2) (S)-2-Acetolactate <=> 3-Hydroxy-3-methyl-2-oxobutanoic acid (R05071, EC 1.1.1.86). Catalysed by ketol-acid reductoisomerase: ilvC (QYQ93_24555).
3) 3-Hydroxy-3-methyl-2-oxobutanoic acid => (R)-2,3-Dihydroxy-3-methylbutanoate. (R)-2,3-Dihydroxy-3-methylbutanoate + NADP+ <=> 3-Hydroxy-3-methyl-2-oxobutanoic acid + NADPH + H+ (R04440, EC 1.1.1.86). Catalysed by ketol-acid reductoisomerase: ilvC.
  Alternative to steps 2-3: (S)-2-Acetolactate => (R)-2,3-Dihydroxy-3-methylbutanoate. (R)-2,3-Dihydroxy-3-methylbutanoate + NADP+ <=> (S)-2-Acetolactate + NADPH + H+ (R04439, EC 1.1.1.86). Catalysed by ketol-acid reductoisomerase: ilvC.
4) (R)-2,3-Dihydroxy-3-methylbutanoate => 3-Methyl-2-oxobutanoic acid. (R)-2,3-Dihydroxy-3-methylbutanoate <=> 3-Methyl-2-oxobutanoic acid + H2O (R04441, EC 4.2.1.9). Catalysed by dihydroxy-acid dehydratase: ilvD (QYQ93_27645).
5) 3-Methyl-2-oxobutanoic acid <=> L-Valine. Reaction R01214.
6) New starting compound: 2-Oxobutanoate => (S)-2-Aceto-2-hydroxybutanoate. Pyruvate + 2-Oxobutanoate <=> (S)-2-Aceto-2-hydroxybutanoate + CO2 (R08648, EC 2.2.1.6). Catalysed by acetolactate synthase I/II/III large subunit: QYQ93_24565; acetolactate synthase I/III small subunit: ilvN.
7) (S)-2-Aceto-2-hydroxybutanoate <=> (R)-3-Hydroxy-3-methyl-2-oxopentanoate (R05069, EC 1.1.1.86). Catalysed by ketol-acid reductoisomerase: ilvC.
8) (R)-3-Hydroxy-3-methyl-2-oxopentanoate => (R)-2,3-Dihydroxy-3-methylpentanoate. (R)-2,3-Dihydroxy-3-methylpentanoate + NADP+ <=> (R)-3-Hydroxy-3-methyl-2-oxopentanoate + NADPH + H+ (R05068, EC 1.1.1.86). Catalysed by ketol-acid reductoisomerase: ilvC.
9) (R)-2,3-Dihydroxy-3-methylpentanoate => (S)-3-Methyl-2-oxopentanoic acid. (R)-2,3-Dihydroxy-3-methylpentanoate <=> (S)-3-Methyl-2-oxopentanoic acid + H2O (R05070, EC 4.2.1.9). Catalysed by dihydroxy-acid dehydratase: ilvD.
10) (S)-3-Methyl-2-oxopentanoic acid <=> L-Isoleucine. Reaction R02199.

## Reaction sequence 2 (genes listed for only part of it)
1) L-Aspartate => 4-Phospho-L-aspartate. Reaction R00480.
2) 4-Phospho-L-aspartate => L-Aspartate 4-semialdehyde. L-Aspartate 4-semialdehyde + Orthophosphate + NADP+ <=> 4-Phospho-L-aspartate + NADPH + H+ (R02291, EC 1.2.1.11). Catalysed by aspartate-semialdehyde dehydrogenase: asd (QYQ93_19425).
3) L-Aspartate 4-semialdehyde => (2S,4S)-4-Hydroxy-2,3,4,5-tetrahydrodipicolinate. Reaction R10147.
4) (2S,4S)-4-Hydroxy-2,3,4,5-tetrahydrodipicolinate => 2,3,4,5-Tetrahydrodipicolinate. 2,3,4,5-Tetrahydrodipicolinate + NAD+ + H2O <=> (2S,4S)-4-Hydroxy-2,3,4,5-tetrahydrodipicolinate + NADH + H+ (R04198, EC 1.17.1.8). Catalysed by 4-hydroxy-tetrahydrodipicolinate reductase: dapB (QYQ93_24805). Alternatively: 2,3,4,5-Tetrahydrodipicolinate + NADP+ + H2O <=> (2S,4S)-4-Hydroxy-2,3,4,5-tetrahydrodipicolinate + NADPH + H+ (R04199, EC 1.17.1.8). Catalysed by 4-hydroxy-tetrahydrodipicolinate reductase: dapB.
5) 2,3,4,5-Tetrahydrodipicolinate => N-Succinyl-2-L-amino-6-oxoheptanedioate. Succinyl-CoA + 2,3,4,5-Tetrahydrodipicolinate + H2O <=> CoA + N-Succinyl-2-L-amino-6-oxoheptanedioate (R04365, EC 2.3.1.117). Catalysed by 2,3,4,5-tetrahydropyridine-2,6-dicarboxylate N-succinyltransferase: dapD (QYQ93_07275).
6) N-Succinyl-2-L-amino-6-oxoheptanedioate => N-Succinyl-LL-2,6-diaminoheptanedioate. N-Succinyl-LL-2,6-diaminoheptanedioate + 2-Oxoglutarate <=> N-Succinyl-2-L-amino-6-oxoheptanedioate + L-Glutamate (R04475, EC 2.6.1.17). Catalysed by acetylornithine/N-succinyldiaminopimelate aminotransferase: QYQ93_08985; N-succinyldiaminopimelate aminotransferase: dapC (QYQ93_07290).
7) N-Succinyl-LL-2,6-diaminoheptanedioate => LL-2,6-Diaminoheptanedioate. N-Succinyl-LL-2,6-diaminoheptanedioate + H2O <=> Succinate + LL-2,6-Diaminoheptanedioate (R02734, EC 3.5.1.18). Catalysed by succinyl-diaminopimelate desuccinylase: dapE (QYQ93_07250).
8) LL-2,6-Diaminoheptanedioate <=> meso-2,6-Diaminoheptanedioate (R02735, EC 5.1.1.7). Catalysed by diaminopimelate epimerase: dapF (QYQ93_28375).
9) meso-2,6-Diaminoheptanedioate => L-Lysine. meso-2,6-Diaminoheptanedioate <=> L-Lysine + CO2 (R00451, EC 4.1.1.20). Catalysed by diaminopimelate decarboxylase: lysA (QYQ93_28370).

## Reaction sequence 3
1) L-Glutamate => N-Acetyl-L-glutamate. Acetyl-CoA + L-Glutamate <=> CoA + N-Acetyl-L-glutamate (R00259, EC 2.3.1.1). Catalysed by glutamate N-acetyltransferase / amino-acid N-acetyltransferase: argJ (QYQ93_23285); amino-acid N-acetyltransferase: argA (QYQ93_27975).
2) N-Acetyl-L-glutamate => N-Acetyl-L-glutamate 5-phosphate. ATP + N-Acetyl-L-glutamate <=> ADP + N-Acetyl-L-glutamate 5-phosphate (R02649, EC 2.7.2.8). Catalysed by acetylglutamate kinase: argB (QYQ93_00125).
3) N-Acetyl-L-glutamate 5-phosphate => N-Acetyl-L-glutamate 5-semialdehyde. N-Acetyl-L-glutamate 5-semialdehyde + Orthophosphate + NADP+ <=> N-Acetyl-L-glutamate 5-phosphate + NADPH + H+ (R03443, EC 1.2.1.38). Catalysed by N-acetyl-gamma-glutamyl-phosphate reductase: argC (QYQ93_26425).
4) N-Acetyl-L-glutamate 5-semialdehyde => N-Acetylornithine. N-Acetylornithine + 2-Oxoglutarate <=> N-Acetyl-L-glutamate 5-semialdehyde + L-Glutamate (R02283, EC 2.6.1.11). Catalysed by acetylornithine/N-succinyldiaminopimelate aminotransferase: QYQ93_08985.
5) N-Acetylornithine => L-Ornithine. N-Acetylornithine + H2O <=> Acetate + L-Ornithine (R00669, EC 3.5.1.16). Catalysed by acetylornithine deacetylase: argE (QYQ93_16990), argE (QYQ93_27980). Alternatively: N-Acetylornithine + L-Glutamate <=> L-Ornithine + N-Acetyl-L-glutamate (R02282, EC 2.3.1.35). Catalysed by glutamate N-acetyltransferase / amino-acid N-acetyltransferase: argJ.

## Reaction sequence 4 (genes listed for only part of it)
1) Phosphoenolpyruvate + D-Erythrose 4-phosphate => 2-Dehydro-3-deoxy-D-arabino-heptonate 7-phosphate. Reaction R01826.
2) 2-Dehydro-3-deoxy-D-arabino-heptonate 7-phosphate => 3-Dehydroquinate. 2-Dehydro-3-deoxy-D-arabino-heptonate 7-phosphate <=> 3-Dehydroquinate + Orthophosphate (R03083, EC 4.2.3.4). Catalysed by 3-dehydroquinate synthase: aroB (QYQ93_02950).
3) 3-Dehydroquinate => 3-Dehydroshikimate. 3-Dehydroquinate <=> 3-Dehydroshikimate + H2O (R03084, EC 4.2.1.10). Catalysed by 3-dehydroquinate dehydratase II: aroQ (QYQ93_03965), aroQ (QYQ93_25275).
4) 3-Dehydroshikimate => Shikimate. Reaction R02413.
5) Shikimate => Shikimate 3-phosphate. ATP + Shikimate <=> ADP + Shikimate 3-phosphate (R02412, EC 2.7.1.71). Catalysed by shikimate kinase: aroK (QYQ93_02945).
6) Shikimate 3-phosphate => 5-O-(1-Carboxyvinyl)-3-phosphoshikimate. Phosphoenolpyruvate + Shikimate 3-phosphate <=> Orthophosphate + 5-O-(1-Carboxyvinyl)-3-phosphoshikimate (R03460, EC 2.5.1.19). Catalysed by 3-phosphoshikimate 1-carboxyvinyltransferase: aroA (QYQ93_13615), aroA (QYQ93_22770).
7) 5-O-(1-Carboxyvinyl)-3-phosphoshikimate => Chorismate. 5-O-(1-Carboxyvinyl)-3-phosphoshikimate <=> Chorismate + Orthophosphate (R01714, EC 4.2.3.5). Catalysed by chorismate synthase: aroC (QYQ93_20140).

## Reaction sequence 5 (genes listed for only part of it)
1) 5-Phospho-alpha-D-ribose 1-diphosphate => 1-(5-Phospho-D-ribosyl)-ATP. 1-(5-Phospho-D-ribosyl)-ATP + Diphosphate <=> ATP + 5-Phospho-alpha-D-ribose 1-diphosphate (R01071, EC 2.4.2.17). Catalysed by ATP phosphoribosyltransferase: hisG (QYQ93_05435); ATP phosphoribosyltransferase regulatory subunit: QYQ93_03480.
2) 1-(5-Phospho-D-ribosyl)-ATP => Phosphoribosyl-AMP. Reaction R04035.
3) Phosphoribosyl-AMP => 5-(5-Phospho-D-ribosylaminoformimino)-1-(5-phosphoribosyl)-imidazole-4-carboxamide. Phosphoribosyl-AMP + H2O <=> 5-(5-Phospho-D-ribosylaminoformimino)-1-(5-phosphoribosyl)-imidazole-4-carboxamide (R04037, EC 3.5.4.19). Catalysed by phosphoribosyl-AMP cyclohydrolase: hisI (QYQ93_02810).
4) 5-(5-Phospho-D-ribosylaminoformimino)-1-(5-phosphoribosyl)-imidazole-4-carboxamide <=> N-(5'-Phospho-D-1'-ribulosylformimino)-5-amino-1-(5''-phospho-D-ribosyl)-4-imidazolecarboxamide (R04640, EC 5.3.1.16). Catalysed by phosphoribosylformimino-5-aminoimidazole carboxamide ribotide isomerase: hisA (QYQ93_02550).
5) N-(5'-Phospho-D-1'-ribulosylformimino)-5-amino-1-(5''-phospho-D-ribosyl)-4-imidazolecarboxamide => D-erythro-1-(Imidazol-4-yl)glycerol 3-phosphate. N-(5'-Phospho-D-1'-ribulosylformimino)-5-amino-1-(5''-phospho-D-ribosyl)-4-imidazolecarboxamide + L-Glutamine <=> D-erythro-1-(Imidazol-4-yl)glycerol 3-phosphate + 1-(5'-Phosphoribosyl)-5-amino-4-imidazolecarboxamide + L-Glutamate (R04558, EC 4.3.2.10). Catalysed by imidazole glycerol-phosphate synthase subunit HisF: hisF (QYQ93_02555); imidazole glycerol-phosphate synthase subunit HisH: hisH (QYQ93_02540).
6) D-erythro-1-(Imidazol-4-yl)glycerol 3-phosphate => 3-(Imidazol-4-yl)-2-oxopropyl phosphate. D-erythro-1-(Imidazol-4-yl)glycerol 3-phosphate <=> 3-(Imidazol-4-yl)-2-oxopropyl phosphate + H2O (R03457, EC 4.2.1.19). Catalysed by imidazoleglycerol-phosphate dehydratase: hisB (QYQ93_02535).
7) 3-(Imidazol-4-yl)-2-oxopropyl phosphate => L-Histidinol phosphate. Reaction R03243.
8) L-Histidinol phosphate => L-Histidinol. Reaction R03013.
9) L-Histidinol => L-Histidinal. L-Histidinol + NAD+ <=> L-Histidinal + NADH + H+ (R03012, EC 1.1.1.23). Catalysed by histidinol dehydrogenase: hisD (QYQ93_05440).
10) L-Histidinal => L-Histidine. L-Histidinal + H2O + NAD+ <=> L-Histidine + NADH + H+ (R01163, EC 1.1.1.23). Catalysed by histidinol dehydrogenase: hisD.

## Reaction sequence 6 (genes listed for only part of it)
1) Glycerone phosphate <=> D-Glyceraldehyde 3-phosphate. D-Glyceraldehyde 3-phosphate <=> Glycerone phosphate (R01015, EC 5.3.1.1). Catalysed by triosephosphate isomerase (TIM): tpiA (QYQ93_24755).
2) D-Glyceraldehyde 3-phosphate <=> 3-Phospho-D-glyceroyl phosphate. D-Glyceraldehyde 3-phosphate + Orthophosphate + NAD+ <=> 3-Phospho-D-glyceroyl phosphate + NADH + H+ (R01061, EC 1.2.1.12). Catalysed by glyceraldehyde 3-phosphate dehydrogenase (phosphorylating): QYQ93_08805.
3) 3-Phospho-D-glyceroyl phosphate <=> 3-Phospho-D-glycerate. Reaction R01512.
4) 3-Phospho-D-glycerate <=> 2-Phospho-D-glycerate. 2-Phospho-D-glycerate <=> 3-Phospho-D-glycerate (R01518, EC 5.4.2.12). Catalysed by 2,3-bisphosphoglycerate-independent phosphoglycerate mutase: gpmI (QYQ93_02580).
5) 2-Phospho-D-glycerate <=> Phosphoenolpyruvate. 2-Phospho-D-glycerate <=> Phosphoenolpyruvate + H2O (R00658, EC 4.2.1.11). Catalysed by enolase 1/2/3: eno (QYQ93_07405).
6) Phosphoenolpyruvate => Pyruvate. ATP + Pyruvate <=> ADP + Phosphoenolpyruvate (R00200, EC 2.7.1.40). Catalysed by pyruvate kinase: pyk (QYQ93_09750), pyk (QYQ93_23380).

## Reaction sequence 7 (genes listed for only part of it)
1) Chorismate => Anthranilate. Chorismate + Ammonia <=> Anthranilate + Pyruvate + H2O (R00985, EC 4.1.3.27). Catalysed by anthranilate synthase component I: trpE (QYQ93_26495). Alternatively: Chorismate + L-Glutamine <=> Anthranilate + Pyruvate + L-Glutamate (R00986, EC 4.1.3.27). Catalysed by anthranilate synthase component I: trpE.
2) Anthranilate => N-(5-Phospho-D-ribosyl)anthranilate. Reaction R01073.
3) N-(5-Phospho-D-ribosyl)anthranilate => 1-(2-Carboxyphenylamino)-1-deoxy-D-ribulose 5-phosphate. Reaction R03509.
4) 1-(2-Carboxyphenylamino)-1-deoxy-D-ribulose 5-phosphate => Indoleglycerol phosphate. 1-(2-Carboxyphenylamino)-1-deoxy-D-ribulose 5-phosphate <=> Indoleglycerol phosphate + CO2 + H2O (R03508, EC 4.1.1.48). Catalysed by indole-3-glycerol phosphate synthase: trpC (QYQ93_26475).
5) Indoleglycerol phosphate => L-Tryptophan. L-Serine + Indoleglycerol phosphate <=> L-Tryptophan + D-Glyceraldehyde 3-phosphate + H2O (R02722, EC 4.2.1.20). Catalysed by tryptophan synthase alpha chain: trpA (QYQ93_01105).

## Reaction sequence 8
1) 3-Phospho-D-glycerate <=> 3-Phosphonooxypyruvate. 3-Phospho-D-glycerate + NAD+ <=> 3-Phosphonooxypyruvate + NADH + H+ (R01513, EC 1.1.1.95). Catalysed by D-3-phosphoglycerate dehydrogenase / 2-oxoglutarate reductase: serA (QYQ93_27825).
2) 3-Phosphonooxypyruvate <=> O-Phospho-L-serine. O-Phospho-L-serine + 2-Oxoglutarate <=> 3-Phosphonooxypyruvate + L-Glutamate (R04173, EC 2.6.1.52). Catalysed by phosphoserine aminotransferase: serC (QYQ93_09080).
3) O-Phospho-L-serine => L-Serine. O-Phospho-L-serine + H2O <=> L-Serine + Orthophosphate (R00582, EC 3.1.3.3). Catalysed by phosphoserine phosphatase: serB (QYQ93_03385); phosphoserine / homoserine phosphotransferase: thrH (QYQ93_21655).

## Reaction sequence 9 (genes listed for only part of it)
1) D-Fructose 6-phosphate + D-Glyceraldehyde 3-phosphate <=> D-Erythrose 4-phosphate + D-Xylulose 5-phosphate. Reaction R01067.
2) D-Erythrose 4-phosphate + D-Fructose 6-phosphate <=> Sedoheptulose 7-phosphate + D-Glyceraldehyde 3-phosphate. Sedoheptulose 7-phosphate + D-Glyceraldehyde 3-phosphate <=> D-Erythrose 4-phosphate + D-Fructose 6-phosphate (R08575, EC 2.2.1.2). Catalysed by transaldolase: tal (QYQ93_08890), tal (QYQ93_17260).
3) Sedoheptulose 7-phosphate + D-Glyceraldehyde 3-phosphate <=> D-Ribose 5-phosphate + D-Xylulose 5-phosphate. Reaction R01641.
4) D-Xylulose 5-phosphate <=> D-Ribulose 5-phosphate. D-Ribulose 5-phosphate <=> D-Xylulose 5-phosphate (R01529, EC 5.1.3.1). Catalysed by ribulose-phosphate 3-epimerase: rpe (QYQ93_26505).
5) D-Ribulose 5-phosphate <=> D-Ribose 5-phosphate. D-Ribose 5-phosphate <=> D-Ribulose 5-phosphate (R01056, EC 5.3.1.6). Catalysed by ribose 5-phosphate isomerase A: rpiA (QYQ93_27790); ribose 5-phosphate isomerase B: rpiB (QYQ93_16750).

## Reaction sequence 10 (genes listed for only part of it)
1) Chorismate <=> Prephenate (R01715, EC 5.4.99.5). Catalysed by chorismate mutase / prephenate dehydratase: pheA (QYQ93_09085).
2) Prephenate => Phenylpyruvate. Prephenate <=> Phenylpyruvate + H2O + CO2 (R01373, EC 4.2.1.51). Catalysed by chorismate mutase / prephenate dehydratase: pheA.
3) Phenylpyruvate => L-Phenylalanine. Reaction R00694.

## Reaction sequence 11 (genes listed for only part of it)
1) Oxaloacetate + Acetyl-CoA => Citrate. Citrate + CoA <=> Acetyl-CoA + H2O + Oxaloacetate (R00351, EC 2.3.3.1, 2.3.3.5). Catalysed by citrate synthase: gltA (QYQ93_09840); 2-methylcitrate synthase: prpC (QYQ93_21605).
2) Citrate => Isocitrate. Citrate <=> cis-Aconitate + H2O (R01325, EC 4.2.1.3). Catalysed by aconitate hydratase 2 / 2-methylisocitrate dehydratase: acnB (QYQ93_16290); aconitate hydratase A / 2-methylisocitrate dehydratase: acnA (QYQ93_08670). Then: Isocitrate <=> cis-Aconitate + H2O (R01900, EC 4.2.1.3). Catalysed by aconitate hydratase 2 / 2-methylisocitrate dehydratase: acnB; aconitate hydratase A / 2-methylisocitrate dehydratase: acnA. Alternatively: Citrate <=> Isocitrate (R01324, EC 4.2.1.3). Catalysed by aconitate hydratase 2 / 2-methylisocitrate dehydratase: acnB; aconitate hydratase A / 2-methylisocitrate dehydratase: acnA.
3) Isocitrate => 2-Oxoglutarate. Reaction R01899 then R00268 or R00267 or R00709.

## Reaction sequence 12 (genes listed for only part of it)
1) L-Glutamate => L-Glutamyl 5-phosphate. ATP + L-Glutamate <=> ADP + L-Glutamyl 5-phosphate (R00239, EC 2.7.2.11). Catalysed by glutamate 5-kinase: proB (QYQ93_24280).
2) L-Glutamyl 5-phosphate => L-Glutamate 5-semialdehyde. Reaction R03313.
3) L-Glutamate 5-semialdehyde => (S)-1-Pyrroline-5-carboxylate. L-Glutamate 5-semialdehyde <=> (S)-1-Pyrroline-5-carboxylate + H2O (R03314). Non-enzymatic.
4) (S)-1-Pyrroline-5-carboxylate => L-Proline. L-Proline + NADP+ <=> (S)-1-Pyrroline-5-carboxylate + NADPH + H+ (R01251, EC 1.5.1.2). Catalysed by pyrroline-5-carboxylate reductase: proC (QYQ93_27480).

## Reaction sequence 13 (genes listed for only part of it)
1) L-Glutamate => N-Acetyl-L-glutamate. Reaction R00259 (argJ, argA), as in step 1 of reaction sequence 3.
2) N-Acetyl-L-glutamate => N-Acetyl-L-glutamate 5-phosphate. Reaction R02649 (argB), as in step 2 of reaction sequence 3.
3) N-Acetyl-L-glutamate 5-phosphate => N-Acetyl-L-glutamate 5-semialdehyde. Reaction R03443 (argC), as in step 3 of reaction sequence 3.
4) N-Acetyl-L-glutamate 5-semialdehyde => N-Acetylornithine. Reaction R02283 (QYQ93_08985), as in step 4 of reaction sequence 3.
5) N-Acetylornithine + Carbamoyl phosphate => N-Acetyl-L-citrulline. Reaction R07245.
6) N-Acetyl-L-citrulline => L-Citrulline. N-Acetyl-L-citrulline + H2O <=> Acetate + L-Citrulline (R09107, EC 3.5.1.16). Catalysed by acetylornithine deacetylase: argE.
7) L-Citrulline + L-Aspartate => N-(L-Arginino)succinate. Reaction R01954.
8) N-(L-Arginino)succinate => L-Arginine + Fumarate. N-(L-Arginino)succinate <=> Fumarate + L-Arginine (R01086, EC 4.3.2.1). Catalysed by argininosuccinate lyase: argH (QYQ93_22460), argH (QYQ93_28320).

## Reaction sequence 14 (genes listed for only part of it)
1) L-Aspartate => 4-Phospho-L-aspartate. Reaction R00480.
2) 4-Phospho-L-aspartate => L-Aspartate 4-semialdehyde. Reaction R02291 (asd), as in step 2 of reaction sequence 2.
3) L-Aspartate 4-semialdehyde => L-Homoserine. Reaction R01773 or R01775.
4) L-Homoserine => O-Phospho-L-homoserine. ATP + L-Homoserine <=> ADP + O-Phospho-L-homoserine (R01771, EC 2.7.1.39). Catalysed by phosphoserine / homoserine phosphotransferase: thrH.
5) O-Phospho-L-homoserine => L-Threonine. O-Phospho-L-homoserine + H2O <=> L-Threonine + Orthophosphate (R01466, EC 4.2.3.1). Catalysed by threonine synthase: thrC (QYQ93_23645).

## Reaction sequence 15 (genes listed for only part of it)
1) Pyruvate => (R)-2-Methylmalate. Reaction R07399.
2) (R)-2-Methylmalate => 2-Methylmaleate. (R)-2-Methylmalate <=> 2-Methylmaleate + H2O (R03896, EC 4.2.1.35). Catalysed by 3-isopropylmalate/(R)-2-methylmalate dehydratase large subunit: leuC (QYQ93_10355), leuC (QYQ93_19445); 3-isopropylmalate/(R)-2-methylmalate dehydratase small subunit: leuD (QYQ93_10360), leuD (QYQ93_19440).
3) 2-Methylmaleate => D-erythro-3-Methylmalate. 2-Methylmaleate + H2O <=> D-erythro-3-Methylmalate (R03898, EC 4.2.1.35). Catalysed by 3-isopropylmalate/(R)-2-methylmalate dehydratase large subunit: leuC; 3-isopropylmalate/(R)-2-methylmalate dehydratase small subunit: leuD.
4) D-erythro-3-Methylmalate => 2-Oxobutanoate. 2-Oxobutanoate + CO2 + NADH + H+ <=> D-erythro-3-Methylmalate + NAD+ (R00994, EC 1.1.1.85). Catalysed by 3-isopropylmalate dehydrogenase: leuB (QYQ93_19430).

## Further reactions
  L-Homocysteine => L-Methionine. 5-Methyltetrahydrofolate + L-Homocysteine <=> Tetrahydrofolate + L-Methionine (R00946, EC 2.1.1.13). Catalysed by 5-methyltetrahydrofolate--homocysteine methyltransferase: metH (QYQ93_12995).
  L-Homocysteine => L-Methionine. 5-Methyltetrahydropteroyltri-L-glutamate + L-Homocysteine <=> Tetrahydropteroyltri-L-glutamate + L-Methionine (R04405, EC 2.1.1.14). Catalysed by 5-methyltetrahydropteroyltriglutamate--homocysteine methyltransferase: metE (QYQ93_12595).
  L-Threonine => 2-Oxobutanoate. L-Threonine <=> 2-Oxobutanoate + Ammonia (R00996, EC 4.3.1.19). Catalysed by threonine dehydratase: ilvA (QYQ93_27785).
  L-Methionine => S-Adenosyl-L-methionine. Orthophosphate + Diphosphate + S-Adenosyl-L-methionine <=> ATP + L-Methionine + H2O (R00177, EC 2.5.1.6). Catalysed by S-adenosylmethionine synthetase: metK (QYQ93_27185).
  Carbamoyl phosphate + L-Ornithine => L-Citrulline. Carbamoyl phosphate + L-Ornithine <=> Orthophosphate + L-Citrulline (R01398, EC 2.1.3.3). Catalysed by ornithine carbamoyltransferase: argF (QYQ93_06660).
  D-Fructose 1,6-bisphosphate <=> D-Glyceraldehyde 3-phosphate. D-Fructose 1,6-bisphosphate <=> Glycerone phosphate + D-Glyceraldehyde 3-phosphate (R01068, EC 4.1.2.13). Catalysed by fructose-bisphosphate aldolase, class II: fba (QYQ93_27150).
  L-Arogenate => L-Phenylalanine. L-Arogenate <=> L-Phenylalanine + H2O + CO2 (R00691, EC 4.2.1.51). Catalysed by chorismate mutase / prephenate dehydratase: pheA.
  O-Acetyl-L-serine + Hydrogen sulfide => L-Cysteine. O-Acetyl-L-serine + Hydrogen sulfide <=> L-Cysteine + Acetate (R00897, EC 2.5.1.47). Catalysed by cysteine synthase: QYQ93_21575.
  L-Aspartate 4-semialdehyde => L-2,4-Diaminobutanoate. L-Glutamate + L-Aspartate 4-semialdehyde <=> 2-Oxoglutarate + L-2,4-Diaminobutanoate (R06977, EC 2.6.1.76). Catalysed by diaminobutyrate-2-oxoglutarate transaminase: ectB (QYQ93_01820).
  Pyruvate => Oxaloacetate. ATP + Pyruvate + HCO3- <=> ADP + Orthophosphate + Oxaloacetate (R00344, EC 6.4.1.1). Catalysed by pyruvate carboxylase subunit B: oadA (QYQ93_00555).
  3-Methyl-2-oxobutanoic acid => alpha-Isopropylmalate. alpha-Isopropylmalate + CoA <=> Acetyl-CoA + 3-Methyl-2-oxobutanoic acid + H2O (R01213, EC 2.3.3.13). Catalysed by 2-isopropylmalate synthase: leuA (QYQ93_23890).
  alpha-Isopropylmalate => (2R,3S)-3-Isopropylmalate. (2R,3S)-3-Isopropylmalate <=> alpha-Isopropylmalate (R10170, EC 4.2.1.33). Catalysed by 3-isopropylmalate/(R)-2-methylmalate dehydratase large subunit: leuC; 3-isopropylmalate/(R)-2-methylmalate dehydratase small subunit: leuD.
  (2R,3S)-3-Isopropylmalate => 4-Methyl-2-oxopentanoate. (2R,3S)-3-Isopropylmalate + NAD+ <=> 4-Methyl-2-oxopentanoate + CO2 + NADH + H+ (R10052, EC 1.1.1.85). Catalysed by 3-isopropylmalate dehydrogenase: leuB.
  L-Aspartate => L-Asparagine. ATP + L-Aspartate + L-Glutamine + H2O <=> AMP + Diphosphate + L-Asparagine + L-Glutamate (R00578, EC 6.3.5.4). Catalysed by asparagine synthase (glutamine-hydrolysing): QYQ93_20055.
  L-Glutamate => L-Glutamine. ATP + L-Glutamate + Ammonia <=> ADP + Orthophosphate + L-Glutamine (R00253, EC 6.3.1.2). Catalysed by glutamine synthetase: glnA (QYQ93_02625).
  L-Glutamine => L-Glutamate. 2 L-Glutamate + NADP+ <=> L-Glutamine + 2-Oxoglutarate + NADPH + H+ (R00114, EC 1.4.1.13). Catalysed by glutamate synthase (NADPH) large chain: gltB (QYQ93_02960).
  Glycine <=> L-Serine. 5,10-Methylenetetrahydrofolate + Glycine + H2O <=> Tetrahydrofolate + L-Serine (R00945, EC 2.1.2.1). Catalysed by glycine hydroxymethyltransferase: glyA (QYQ93_25115), glyA (QYQ93_26910).
  L-Serine => Pyruvate. L-Serine <=> Pyruvate + Ammonia (R00220, EC 4.3.1.19). Catalysed by threonine dehydratase: ilvA.
  (S)-1-Pyrroline-5-carboxylate => L-Proline. L-Proline + NAD+ <=> (S)-1-Pyrroline-5-carboxylate + NADH + H+ (R01248, EC 1.5.1.2). Catalysed by pyrroline-5-carboxylate reductase: proC.
  O-Phospho-L-serine => L-Cysteine. O-Phospho-L-serine + Hydrogen sulfide <=> L-Cysteine + Orthophosphate (R07274, EC 2.5.1.47). Catalysed by cysteine synthase: QYQ93_21575.
  L-Phenylalanine => L-Tyrosine. Tetrahydrobiopterin + L-Phenylalanine + Oxygen <=> Dihydrobiopterin + L-Tyrosine + H2O (R01795, EC 1.14.16.1). Catalysed by phenylalanine-4-hydroxylase: phhA (QYQ93_20750).
  O-Acetyl-L-serine => S-Sulfo-L-cysteine. O-Acetyl-L-serine + Thiosulfate <=> S-Sulfo-L-cysteine + Acetate (R03132, EC 2.5.1.144). Catalysed by S-sulfo-L-cysteine synthase (O-acetyl-L-serine-dependent): cysM (QYQ93_20995).
  L-Histidinol => L-Histidine. L-Histidinol + 2 NAD+ + H2O <=> L-Histidine + 2 NADH + 2 H+ (R01158, EC 1.1.1.23). Catalysed by histidinol dehydrogenase: hisD.

Name of this pathway: Biosynthesis of amino acids - Pseudomonas khavaziana
KEGG pathway pkv01230
Class: Pathway map

This map presents a modular architecture of the biosynthesis pathways of twenty amino acids, which may be viewed as consisting of the core part and its extensions. The core part is the KEGG module for conversion of three-carbon compounds from glyceraldehyde-3P to pyruvate, together with the pathways around serine and glycine. This KEGG module is the most conserved one in the KEGG MODULE database and is found in almost all the completely sequenced genomes. The extensions are the pathways containing the reaction modules RM001, RM033, RM032, and RM002 for biosynthesis of branched-chain amino acids (left) and basic amino acids (bottom), and the pathways for biosynthesis of histidine and aromatic amino acids (top right). It is interesting to note that the so-called essential amino acids that cannot be synthesized in human and other organisms generally appear in these extensions. Furthermore, the bottom extension of basic amino acids appears to be most divergent containing multiple pathways for lysine biosynthesis and multiple gene sets for arginine biosynthesis.

## Modules complete in this genome
  Valine/isoleucine biosynthesis, pyruvate => valine / 2-oxobutanoate => isoleucine (M00019)
  Serine biosynthesis, glycerate-3P => serine (M00020)
  Cysteine biosynthesis, serine => cysteine (M00021)
  Shikimate pathway, phosphoenolpyruvate + erythrose-4P => chorismate (M00022)
  Tryptophan biosynthesis, chorismate => tryptophan (M00023)
  Phenylalanine biosynthesis, chorismate => phenylpyruvate => phenylalanine (M00024)
  Histidine biosynthesis, PRPP => histidine (M00026)
  Ornithine biosynthesis, glutamate => ornithine (M00028)
  Citrate cycle, first carbon oxidation, oxaloacetate => 2-oxoglutarate (M00010)
  Glycolysis, core module involving three-carbon compounds (M00002)
  Pentose phosphate pathway, non-oxidative phase, fructose-6P => ribose-5P (M00007)
  Proline biosynthesis, glutamate => proline (M00015)
  Lysine biosynthesis, succinyl-DAP pathway, aspartate => lysine (M00016)
  Isoleucine biosynthesis, threonine => 2-oxobutanoate => isoleucine (M00570)
  Leucine biosynthesis, 2-oxoisovalerate => 2-oxoisocaproate (M00432)
